One subsystem of AGORA2 Escherichia coli XH140A, a genome-scale metabolic model of Escherichia coli XH140A, version 2.01: 4 reactions and 3 genes.

reaction | equation | compartment | EC | gene rule | PMID
Dimethylallyltranstransferase | Dimethylallyl diphosphate + Isopentenyl diphosphate => Geranyl diphosphate + Diphosphate | cytosol | 2.5.1.1 | unknown genes and IAE_RS07650 and IAE_RS08690 | -
Geranyltranstransferase | Geranyl diphosphate + Isopentenyl diphosphate => Farnesyl diphosphate + Diphosphate | cytosol | 2.5.1.10 | IAE_RS08690 and unknown gene and IAE_RS07650 and unknown gene | -
Farnesyltranstransferase | Farnesyl diphosphate + Isopentenyl diphosphate => 2-trans,6-trans,10-trans-geranylgeranyl diphosphate(3-) + Diphosphate | cytosol | 2.5.1.29 | IAE_RS07650 | -
Farnesyltranstransferase (Trans, Trans, Cis-Geranylgeranyl Diphosphate-Generating) | Farnesyl diphosphate + Isopentenyl diphosphate => Diphosphate + trans,trans,cis-Geranylgeranyl diphosphate | cytosol | 2.5.1.- | IAE_RS16385 | -

Genes: IAE_RS07650, IAE_RS08690, IAE_RS16385

Subsystem: Cholesterol metabolism